Model Exported from COBRA Toolbox (emilpaulitz/PCM): MetaCyc:L-tyrosine biosynthesis II
Organism: an organism or community that the file does not name
4 reactions and 4 genes.

- NADP+ + Arogenate -> NADPH + CO2, carbon dioxide + L-Tyrosine in the chloroplast. L-arogenate:NADP+ oxidoreductase (EC 1.3.1.78), encoded by ATws_4_1G24570.
- Chorismate <-> Prephenate in the chloroplast. Chorismate pyruvatemutase (EC 5.4.99.5), encoded by ATws_4_3G37830.
- alpha-Ketoglutarate, 2-Oxoglutarate + Arogenate <-> Glutamate + Prephenate in the chloroplast. L-arogenate:2-oxoglutarate aminotransferase (EC 2.6.1.79), encoded by ATws_4_2G21940.
- Oxaloacetate + Arogenate <-> Aspartate + Prephenate in the chloroplast. L-arogenate:2-oxoglutarate aminotransferase (EC 2.6.1.57, 2.6.1.78), encoded by At2g22250. Imported from aragem model, gpr from Uniprot

Genes: ATws_4_1G24570, ATws_4_3G37830, ATws_4_2G21940, At2g22250